One subsystem of AGORA2 Enterococcus faecium EnGen0312, a genome-scale metabolic model of Enterococcus faecium EnGen0312, version 2.01: 68 reactions and 43 genes.

1. dTDP-4-amino-4,6-dideoxy-D-glucose ammonia-lyase(dTDP-3-oxo-4,6-dideoxy-D-glucose-forming)
   dTDP-4-amino-4,6-dideoxy-D-galactose <=> dTDP-3-oxo-4,6-dideoxy-D-glucose + Ammonium  (cytosol)
   Genes: E6A31_RS09245 [WP_002296449.1] or UKQ_RS05620

2. R07384
   CMP + 2 H+ + Plasmenylethanolamine <=> 1-Alkenyl-2-acylglycerol + CDP-ethanolamine(1-)  (cytosol)
   Genes: mraY [WP_002286639.1] or UKQ_RS07330

3. CDP-glycerol polyglycerophosphate glycerophosphotransferase
   N-Acetyl-beta-D-mannosaminyl-1,4-N-acetyl-D- glucosaminyldiphosphoundecaprenol + 45 CDPglycerol <=> 45 CMP + 45 H+ + Prenol-45n teichoic acid  (cytosol)

4. D-alanine-polyphosphoribitol ligase
   45 D-alanine + 45 ATP + Prenol-45n teichoic acid => 45 AMP + 45 H2O + 45 Diphosphate + Prenol-45n teichoic acid-alanine substituted  (cytosol)
   Genes: (UKQ_RS07545 or UKQ_RS07540) and (dltC [WP_002288092.1] or UKQ_RS07530) and UKQ_RS07525 and UKQ_RS07535

5. Teichoic acid D-alanine substituted export
   Peptidoglycan polymer (n-1 subunits) + Prenol-45n teichoic acid-alanine substituted <=> glycerol teichoic acid (n=45), linked, D-ala substituted + Undecaprenyl phosphate  (cytosol)
   Genes: (UKQ_RS09825 or UKQ_RS06825) and UKQ_RS06830

6. UDP-N-acetylglucosamine:undecaprenylphosphate N-acetylglucosamine -1-phosphate transferase, EC 2.7.8.33
   UDP-N-acetyl-alpha-D-glucosamine(2-) + Undecaprenyl phosphate => UMP + Undecaprenyl diphospho N-acetyl-glucosamine  (cytosol)
   Genes: UKQ_RS06885

7. Minor teichoic acid synthesis (n=30)
   H2O + 30 UDP-N-acetyl-D-galactosamine(2-) + 30 UDPglucose <=> minor teichoic acid (acetylgalactosamine glucose phosphate, n=30) + 30 UDP + 30 UMP  (cytosol)

8. phospho-N-acetylmuramoyl-pentapeptide-transferase (gamma-glutamate), EC 2.7.8.13
   UDP-N-acetylmuramoyl-L-alanyl-gamma-D-glutamyl-L-lysyl-D-alanyl-D-alanine + Undecaprenyl phosphate => Undecaprenyl-diphospho-N-acetylmuramoyl-L-alanyl-gamma-D-glutamyl-L-lysyl-D-alanyl-D-alanine + UMP  (cytosol)
   Genes: mraY [WP_002286639.1] or UKQ_RS07330

9. UDP-N-acetylglucosamine-N-acetylmuramyl-(pentapeptide)pyrophosphoryl-undecaprenol N-acetylglucosamine transferase, EC 2.4.1.227
   Undecaprenyl-diphospho-N-acetylmuramoyl-L-alanyl-gamma-D-glutamyl-L-lysyl-D-alanyl-D-alanine + UDP-N-acetyl-alpha-D-glucosamine(2-) => H+ + Undecaprenyl-diphospho-N-acetylmuramoyl-(N-acetylglucosamine)-L-alanyl-gamma-D-glutamyl-L-lysyl-D-alanyl-D-alanine + UDP  (cytosol)
   Genes: UKQ_RS07320 or murG [WP_002286637.1]

10. glutamine synthetase (uaaGgla), EC 6.3.1.2
   ATP + Ammonium + Undecaprenyl-diphospho-N-acetylmuramoyl-(N-acetylglucosamine)-L-alanyl-gamma-D-glutamyl-L-lysyl-D-alanyl-D-alanine => ADP + H+ + phosphate + Undecaprenyl-diphospho-N-acetylmuramoyl-(N-acetylglucosamine)-L-alanyl-D-isoglutaminyl-L-lysyl-D-alanyl-D-alanine  (cytosol)
   Genes: UKQ_RS07705

11. phospho-N-acetylmuramoyl-pentapeptide-transferase (meso-2,6-diaminopimelate), EC 2.7.8.13
   Undecaprenyl phosphate + UDP-N-acetylmuramoyl-L-alanyl-D-glutamyl-meso-2,6-diaminopimeloyl-D-alanyl-D-alanine => Undecaprenyl-diphospho-N-acetylmuramoyl-L-alanyl-D-glutamyl-meso-2,6-diaminopimeloyl-D-alanyl-D-alanine + UMP  (cytosol)
   Genes: mraY [WP_002286639.1] or UKQ_RS07330

12. UDP-N-acetylglucosamine-N-acetylmuramyl-(pentapeptide)pyrophosphoryl-undecaprenol N-acetylglucosamine transferase, EC 2.4.1.227
   UDP-N-acetyl-alpha-D-glucosamine(2-) + Undecaprenyl-diphospho-N-acetylmuramoyl-L-alanyl-D-glutamyl-meso-2,6-diaminopimeloyl-D-alanyl-D-alanine => H+ + Undecaprenyl-diphospho-N-acetylmuramoyl-(N-acetylglucosamine)-L-ala-D-glu-meso-2,6-diaminopimeloyl-D-ala-D-ala + UDP  (cytosol)
   Genes: UKQ_RS07320 or murG [WP_002286637.1]

13. glutamine synthetase (uaagmda), EC 6.3.1.2
   ATP + Ammonium + Undecaprenyl-diphospho-N-acetylmuramoyl-(N-acetylglucosamine)-L-ala-D-glu-meso-2,6-diaminopimeloyl-D-ala-D-ala => ADP + H+ + phosphate + Undecaprenyl-diphospho-N-acetylmuramoyl-(N-acetylglucosamine)-L-alanyl-D-glutaminyl-meso-2,6-diaminopimeloyl-D-alanyl-D-alanine  (cytosol)
   Genes: UKQ_RS07705

14. Peptidoglycan subunit synthesis
   Peptidoglycan polymer (n-1 subunits) + H+ + Undecaprenyl-diphospho-N-acetylmuramoyl-(N-acetylglucosamine)-L-ala-D-glu-meso-2,6-diaminopimeloyl-D-ala-D-ala => Peptidoglycan polymer (n subunits) + CO2 + Undecaprenyl diphosphate  (cytosol)
   Genes: UKQ_RS11810 or UKQ_RS05195 or UKQ_RS17740

15. undecaprenyl-diphosphatase, EC 3.6.1.27
   H2O + Undecaprenyl diphosphate => H+ + phosphate + Undecaprenyl phosphate  (cytosol)
   Genes: E6A31_RS05850 [WP_002289121.1] or UKQ_RS18095

16. Teichoic acid glucose substituted export
   Peptidoglycan polymer (n-1 subunits) + Prenol-45n teichoic acid-glucose substituted <=> glycerol teichoic acid (n=45), linked, glucose substituted + Undecaprenyl phosphate  (cytosol)
   Genes: UKQ_RS06830 and (UKQ_RS09825 or UKQ_RS06825)

17. Teichoic acid unsubstituted export
   Peptidoglycan polymer (n-1 subunits) + Prenol-45n teichoic acid <=> glycerol teichoic acid (n=45), linked, unsubstituted + Undecaprenyl phosphate  (cytosol)
   Genes: UKQ_RS06830 and (UKQ_RS06825 or UKQ_RS09825)

18. Polyglycerol-phosphate alpha-glucosyltransferase
   Prenol-45n teichoic acid + 45 UDPglucose <=> 45 H+ + Prenol-45n teichoic acid-glucose substituted + 45 UDP  (cytosol)
   Genes: UKQ_RS04985

19. Ethanolamine ammonia-lyase, EC 4.3.1.7
   Ethanolamine => Acetaldehyde + Ammonium  (cytosol)
   Genes: purB [WP_002288023.1] or UKQ_RS18330

20. glucosamine-1-phosphate N-acetyltransferase, EC 2.3.1.157
   Acetyl-CoA + D-Glucosamine 1-phosphate => N-Acetyl-D-glucosamine 1-phosphate + CoA + H+  (cytosol)
   Genes: 1158652.3.456_5_4.peg

21. glutamine synthetase (uaaAgld), EC 6.3.1.2
   ATP + Ammonium + Undecaprenyl-diphospho-N-acetylmuramoyl-(N-acetylglucosamine)-L-alanyl-D-glutamyl-L-lysyl-D-alanyl-D-alanine => ADP + H+ + phosphate + Undecaprenyl-diphospho-N-acetylmuramoyl-(N-acetylglucosamine)-L-alanyl-D-glutaminyl-L-lysyl-D-alanyl-D-alanine  (cytosol)
   Genes: UKQ_RS07705

22. Hexadecanoyl(palmitoyl)-glycerol-3-phosphate O-acyltransferase
   Glycerol 3-phosphate + fa6coa,Iso-C16:0 CoA Isohexadecanoyl-CoA <=> 1-hexadecanoyl-sn-glycerol 3-phosphate + CoA  (cytosol)
   Genes: plsY [WP_002296995.1] or (UKQ_RS04565 and UKQ_RS18630)

23. isoheptadecanoyl-UDP-glucosyltransferase (monoglucosyl)
   1,2-Diisoheptadecanoyl-sn-glycerol + UDPglucose <=> H+ + Monoglucosyl-1,2 diisoheptadecanoylglycerol + UDP  (cytosol)

24. isoheptadecanoyl-UDP-glucosyltransferase (diglucosyl)
   Monoglucosyl-1,2 diisoheptadecanoylglycerol + UDPglucose <=> Diglucosyl-1,2 diisoheptadecanoylglycerol + H+ + UDP  (cytosol)

25. isoheptadecanoyl-lipoteichoic acid synthesis (n=24), linked, unsubstituted, EC 2.7.8.12
   24 CDPglycerol + Diglucosyl-1,2 diisoheptadecanoylglycerol <=> 24 CMP + 24 H+ + Isoheptadecanoyllipoteichoic acid (n=24), linked, unsubstituted  (cytosol)

26. Isoheptadecanoyl-lipoteichoic acid synthesis n=24 linked glucose substituted
   Isoheptadecanoyllipoteichoic acid (n=24), linked, unsubstituted + 24 UDPglucose <=> 24 H+ + Isoheptadecanoyllipoteichoic acid (n=24), linked, glucose substituted + 24 UDP  (cytosol)
   Genes: UKQ_RS04985

27. Isoheptadecanoyl-lipoteichoic acid synthesis n=24 unlinked D-alanine substituted
   24 D-alanine + 24 ATP + Isoheptadecanoyllipoteichoic acid (n=24), linked, unsubstituted => 24 AMP + 24 H2O + Isoheptadecanoyllipoteichoic acid (n=24), linked, D-alanine substituted + 24 Diphosphate  (cytosol)
   Genes: UKQ_RS07525

28. isoheptadecanoyl-lipoteichoic acid synthesis (n=24), linked, N-acetylglucosamine substituted, EC 2.7.8.-
   Isoheptadecanoyllipoteichoic acid (n=24), linked, unsubstituted + 24 UDP-N-acetyl-alpha-D-glucosamine(2-) <=> 24 H+ + Isoheptadecanoyllipoteichoic acid (n=24), linked, N-acetyl-D-glucosamine + 24 UDP  (cytosol)
   Genes: UKQ_RS06885

29. phosphoglucosamine mutase, EC 5.4.2.10
   D-Glucosamine 1-phosphate <=> D-Glucosamine 6-phosphate  (cytosol)
   Genes: 1158652.3.2377_3.peg or 1158652.3.670_3.peg

30. Stearoyl-glycerol-3-phosphate O-acyltransferase
   Glycerol 3-phosphate + Stearoyl-CoA (n-C18:0CoA) => 1-octadecanoyl-sn-glycerol 3-phosphate + CoA  (cytosol)
   Genes: plsY [WP_002296995.1] or (UKQ_RS04565 and UKQ_RS18630)

31. Stearoyl-UDP-glucosyltransferase monoglucosyl
   1,2-Diacyl-sn-glycerol (dioctadecanoyl, n-C18:0) + UDPglucose => H+ + Monoglucosyl-1,2 distearoylglycerol + UDP  (cytosol)

32. Stearoyl-UDP-glucosyltransferase diglucosyl
   Monoglucosyl-1,2 distearoylglycerol + UDPglucose => Diglucosyl-1,2 distearoylglycerol + H+ + UDP  (cytosol)

33. stearoyl-lipoteichoic acid synthesis (n=24), linked, unsubstituted, EC 2.7.8.12
   24 CDPglycerol + Diglucosyl-1,2 distearoylglycerol <=> 24 CMP + 24 H+ + Stearoyllipoteichoic acid (n=24), linked, unsubstituted  (cytosol)

34. Stearoyl-lipoteichoic acsd synthesis n=24 linked glucose substituted
   Stearoyllipoteichoic acid (n=24), linked, unsubstituted + 24 UDPglucose <=> 24 H+ + Stearoyllipoteichoic acid (n=24), linked, glucose substituted + 24 UDP  (cytosol)
   Genes: UKQ_RS04985

35. Stearoyl-lipoteichoic acid synthesis n=24 unlinked D-alanine substituted
   24 D-alanine + 24 ATP + Stearoyllipoteichoic acid (n=24), linked, unsubstituted => 24 AMP + 24 H2O + 24 Diphosphate + Stearoyllipoteichoic acid (n=24), linked, D-alanine substituted  (cytosol)
   Genes: UKQ_RS07525

36. stearoyl-lipoteichoic acid synthesis (n=24), linked, N-acetylglucosamine substituted, EC 2.7.8.-
   Stearoyllipoteichoic acid (n=24), linked, unsubstituted + 24 UDP-N-acetyl-alpha-D-glucosamine(2-) <=> 24 H+ + Stearoyllipoteichoic acid (n=24), linked, N-acetyl-D-glucosamine + 24 UDP  (cytosol)
   Genes: UKQ_RS06885

37. Tetradecanoyl-CoA(myristoyl)-glycerol-3-phosphate O-acyltransferase
   Glycerol 3-phosphate + Tetradecanoyl-CoA (n-C14:0CoA) <=> 1-tetradecanoyl-sn-glycerol 3-phosphate + CoA  (cytosol)
   Genes: plsY [WP_002296995.1] or (UKQ_RS18630 and UKQ_RS04565)

38. DTDP-4-Dehydrorhamnose 3, 5-Epimerase, EC 5.1.3.13
   dTDP-4-dehydro-6-deoxy-alpha-D-glucose(2-) => dTDP-4-dehydro-6-deoxy-L-mannose(2-)  (cytosol)
   Genes: rfbC [WP_002286442.1] or UKQ_RS06860

39. anteisoheptadecanoyl-lipoteichoic acid synthesis (n=24), linked, unsubstituted, EC 2.7.8.12
   24 CDPglycerol + Diglucosyl-1,2 dianteisoheptadecanoylglycerol <=> Anteisoheptadecanoyllipoteichoic acid (n=24), linked, unsubstituted + 24 CMP + 24 H+  (cytosol)

40. Anteisoheptadecanoyl-lipoteichoic acid synthesis n=24 linked glucose substituted
   Anteisoheptadecanoyllipoteichoic acid (n=24), linked, unsubstituted + 24 UDPglucose <=> Anteisoheptadecanoyllipoteichoic acid (n=24), linked, glucose substituted + 24 H+ + 24 UDP  (cytosol)
   Genes: UKQ_RS04985

41. Anteisoheptadecanoyl-lipoteichoic acid synthesis n=24 unlinked D-alanine substituted
   Anteisoheptadecanoyllipoteichoic acid (n=24), linked, unsubstituted + 24 D-alanine + 24 ATP => Anteisoheptadecanoyllipoteichoic acid (n=24), linked, D-alanine substituted + 24 AMP + 24 H2O + 24 Diphosphate  (cytosol)
   Genes: UKQ_RS07525

42. anteisoheptadecanoyl-lipoteichoic acid synthesis (n=24), linked, N-acetylglucosamine substituted, EC 2.7.8.-
   Anteisoheptadecanoyllipoteichoic acid (n=24), linked, unsubstituted + 24 UDP-N-acetyl-alpha-D-glucosamine(2-) <=> Anteisoheptadecanoyllipoteichoic acid (n=24), linked, N-acetyl-D-glucosamine + 24 H+ + 24 UDP  (cytosol)
   Genes: UKQ_RS06885

43. Myristoyl-lipoteichoic acid synthesis n=24 linked glucose substituted
   Myristoyllipoteichoic acid (n=24), linked, unsubstituted + 24 UDPglucose <=> 24 H+ + Myristoyllipoteichoic acid (n=24), linked, glucose substituted + 24 UDP  (cytosol)
   Genes: UKQ_RS04985

44. Palmitoyl-lipoteichoic acid synthesis n=24 linked glucose substituted
   Palmitoyllipoteichoic acid (n=24), linked, unsubstituted + 24 UDPglucose <=> 24 H+ + Palmitoyllipoteichoic acid (n=24), linked, glucose substituted + 24 UDP  (cytosol)
   Genes: UKQ_RS04985

45. Anteisopentadecanoyl-lipoteichoic acid synthesis n=24 linked glucose substituted
   Anteisopentadecanoyllipoteichoic acid (n=24), linked, unsubstituted + 24 UDPglucose <=> Anteisopentadecanoyllipoteichoic acid (n=24), linked, glucose substituted + 24 H+ + 24 UDP  (cytosol)
   Genes: UKQ_RS04985

46. Isotetradecanoyl-lipoteichoic acid synthesis n=24 linked glucose substituted
   Isotetradecanoyllipoteichoic acid (n=24), linked, unsubstituted + 24 UDPglucose <=> 24 H+ + Isotetradecanoyllipoteichoic acid (n=24), linked, glucose substituted + 24 UDP  (cytosol)
   Genes: UKQ_RS04985

47. Isopentadecanoyl-lipoteichoic acid synthesis n=24 linked glucose substituted
   Isopentadecanoyllipoteichoic acid (n=24), linked, unsubstituted + 24 UDPglucose <=> 24 H+ + Isopentadecanoyllipoteichoic acid (n=24), linked, glucose substituted + 24 UDP  (cytosol)
   Genes: UKQ_RS04985

48. Isohexadecanoyl-lipoteichoic acid synthesis n=24 linked glucose substituted
   Isohexadecanoyllipoteichoic acid (n=24), linked, unsubstituted + 24 UDPglucose <=> 24 H+ + Isohexadecanoyllipoteichoic acid (n=24), linked, glucose substituted + 24 UDP  (cytosol)
   Genes: UKQ_RS04985

49. Myristoyl-lipoteichoic acid synthesis n=24 unlinked D-alanine substituted
   24 D-alanine + 24 ATP + Myristoyllipoteichoic acid (n=24), linked, unsubstituted => 24 AMP + 24 H2O + Myristoyllipoteichoic acid (n=24), linked, D-alanine substituted + 24 Diphosphate  (cytosol)
   Genes: UKQ_RS07525

50. Palmitoyl-lipoteichoic acid synthesis n=24 unlinked D-alanine substituted
   24 D-alanine + 24 ATP + Palmitoyllipoteichoic acid (n=24), linked, unsubstituted => 24 AMP + 24 H2O + Palmitoyllipoteichoic acid (n=24), linked, D-alanine substituted + 24 Diphosphate  (cytosol)
   Genes: UKQ_RS07525

51. Anteisopentadecanoyl-lipoteichoic acid synthesis n=24 unlinked D-alanine substituted
   Anteisopentadecanoyllipoteichoic acid (n=24), linked, unsubstituted + 24 D-alanine + 24 ATP => Anteisopentadecanoyllipoteichoic acid (n=24), linked, D-alanine substituted + 24 AMP + 24 H2O + 24 Diphosphate  (cytosol)
   Genes: UKQ_RS07525

52. Isotetradecanoyl-lipoteichoic acid synthesis n=24 unlinked D-alanine substituted
   24 D-alanine + 24 ATP + Isotetradecanoyllipoteichoic acid (n=24), linked, unsubstituted => 24 AMP + 24 H2O + Isotetradecanoyllipoteichoic acid (n=24), linked, D-alanine substituted + 24 Diphosphate  (cytosol)
   Genes: UKQ_RS07525

53. Isopentadecanoyl-lipoteichoic acid synthesis n=24 unlinked D-alanine substituted
   24 D-alanine + 24 ATP + Isopentadecanoyllipoteichoic acid (n=24), linked, unsubstituted => 24 AMP + 24 H2O + Isopentadecanoyllipoteichoic acid (n=24), linked, D-alanine substituted + 24 Diphosphate  (cytosol)
   Genes: UKQ_RS07525

54. Isohexadecanoyl-lipoteichoic acid synthesis n=24 unlinked D-alanine substituted
   24 D-alanine + 24 ATP + Isohexadecanoyllipoteichoic acid (n=24), linked, unsubstituted => 24 AMP + 24 H2O + Isohexadecanoyllipoteichoic acid (n=24), linked, D-alanine substituted + 24 Diphosphate  (cytosol)
   Genes: UKQ_RS07525

55. myristoyl-lipoteichoic acid synthesis (n=24), linked, N-acetylglucosamine substituted, EC 2.7.8.-
   Myristoyllipoteichoic acid (n=24), linked, unsubstituted + 24 UDP-N-acetyl-alpha-D-glucosamine(2-) <=> 24 H+ + Myristoyllipoteichoic acid (n=24), linked, N-acetyl-D-glucosamine + 24 UDP  (cytosol)
   Genes: UKQ_RS06885

56. palmitoyl-lipoteichoic acid synthesis (n=24), linked, N-acetylglucosamine substituted, EC 2.7.8.-
   Palmitoyllipoteichoic acid (n=24), linked, unsubstituted + 24 UDP-N-acetyl-alpha-D-glucosamine(2-) <=> 24 H+ + Palmitoyllipoteichoic acid (n=24), linked, N-acetyl-D-glucosamine + 24 UDP  (cytosol)
   Genes: UKQ_RS06885

57. anteisopentadecanoyl-lipoteichoic acid synthesis (n=24), linked, N-acetylglucosamine substituted, EC 2.7.8.-
   Anteisopentadecanoyllipoteichoic acid (n=24), linked, unsubstituted + 24 UDP-N-acetyl-alpha-D-glucosamine(2-) <=> Anteisopentadecanoyllipoteichoic acid (n=24), linked, N-acetyl-D-glucosamine + 24 H+ + 24 UDP  (cytosol)
   Genes: UKQ_RS06885

58. isotetradecanoyl-lipoteichoic acid synthesis (n=24), linked, N-acetylglucosamine substituted, EC 2.7.8.-
   Isotetradecanoyllipoteichoic acid (n=24), linked, unsubstituted + 24 UDP-N-acetyl-alpha-D-glucosamine(2-) <=> 24 H+ + Isotetradecanoyllipoteichoic acid (n=24), linked, N-acetyl-D-glucosamine + 24 UDP  (cytosol)
   Genes: UKQ_RS06885

59. isopentadecanoyl-lipoteichoic acid synthesis (n=24), linked, N-acetylglucosamine substituted, EC 2.7.8.-
   Isopentadecanoyllipoteichoic acid (n=24), linked, unsubstituted + 24 UDP-N-acetyl-alpha-D-glucosamine(2-) <=> 24 H+ + Isopentadecanoyllipoteichoic acid (n=24), linked, N-acetyl-D-glucosamine + 24 UDP  (cytosol)
   Genes: UKQ_RS06885

60. isohexadecanoyl-lipoteichoic acid synthesis (n=24), linked, N-acetylglucosamine substituted, EC 2.7.8.-
   Isohexadecanoyllipoteichoic acid (n=24), linked, unsubstituted + 24 UDP-N-acetyl-alpha-D-glucosamine(2-) <=> 24 H+ + Isohexadecanoyllipoteichoic acid (n=24), linked, N-acetyl-D-glucosamine + 24 UDP  (cytosol)
   Genes: UKQ_RS06885

61. UDP-N-acetylenolpyruvoylglucosamine reductase, EC 1.1.1.158
   H+ + NADPH + UDP-N-acetyl-3-O-(1-carboxyvinyl)-D-glucosamine => NADP+ + UDP-N-acetylmuramate  (cytosol)
   Genes: UKQ_RS07870 or murB [WP_002287058.1]

62. UDP-N-acetylmuramoyl-L-alanine synthetase, EC 6.3.2.8
   L-alanine + ATP + UDP-N-acetylmuramate => ADP + H+ + phosphate + UDP-N-acetylmuramoyl-L-alanine  (cytosol)
   Genes: UKQ_RS15235

63. UDP-N-acetylmuramoyl-L-alanyl-D-glutamate synthetase, EC 6.3.2.9
   ATP + D-Glutamate + UDP-N-acetylmuramoyl-L-alanine => ADP + H+ + phosphate + UDP-N-acetylmuramoyl-L-alanyl-D-glutamate  (cytosol)
   Genes: murD [WP_002286638.1] or UKQ_RS07325

64. UDP-N-acetylmuramoyl-L-alanyl-D-glutamate:L-lysine ligase
   ATP + L-lysine + UDP-N-acetylmuramoyl-L-alanyl-D-glutamate <=> ADP + H+ + phosphate + UDP-N-acetylmuramoyl-L-alanyl-alpha-D-glutamyl-L-lysine  (cytosol)
   Genes: E6A31_RS08000 [WP_002289886.1] or UKQ_RS14540

65. UDP-N-acetylmuramoyl-L-alanyl-D-glutamyl-meso-2,6-diaminopimelate synthetase, EC 6.3.2.13
   meso-2,6-Diaminoheptanedioate + ATP + UDP-N-acetylmuramoyl-L-alanyl-D-glutamate => ADP + H+ + phosphate + UDP-N-acetylmuramoyl-L-alanyl-D-gamma-glutamyl-meso-2,6-diaminopimelate  (cytosol)
   Genes: E6A31_RS09935 [WP_002294071.1]

66. UDP-N-acetylmuramoyl-L-alanyl-D-glutamyl-meso-2,6-diaminopimeloyl-D-alanyl-D-alanine synthetase, EC 6.3.2.15
   D-Alanyl-D-alanine + ATP + UDP-N-acetylmuramoyl-L-alanyl-D-gamma-glutamyl-meso-2,6-diaminopimelate => ADP + H+ + phosphate + UDP-N-acetylmuramoyl-L-alanyl-D-glutamyl-meso-2,6-diaminopimeloyl-D-alanyl-D-alanine  (cytosol)
   Genes: WP_002317074.1

67. UDP-N-acetylmuramate:NADP+ oxidoreductase
   H+ + NADH + UDP-N-acetyl-3-O-(1-carboxyvinyl)-D-glucosamine => NAD+ + UDP-N-acetylmuramate  (cytosol)
   Genes: murB [WP_002287058.1]

68. Undecaprenyl diphosphate synthase, EC 2.5.1.31
   Farnesyl diphosphate + 8 Isopentenyl diphosphate => 8 Diphosphate + Undecaprenyl diphosphate  (cytosol)
   Genes: UKQ_RS14685

Genes: UKQ_RS06885, E6A31_RS09245, UKQ_RS05620, UKQ_RS07545, UKQ_RS07540, dltC, UKQ_RS07530, UKQ_RS07525, UKQ_RS07535, E6A31_RS08000, UKQ_RS14540, mraY, UKQ_RS07330, purB, UKQ_RS18330, 1158652.3.456_5_4.peg, UKQ_RS07705, plsY, UKQ_RS04565, UKQ_RS18630, UKQ_RS11810, UKQ_RS05195, UKQ_RS17740, 1158652.3.2377_3.peg, 1158652.3.670_3.peg, UKQ_RS04985, rfbC, UKQ_RS06860, UKQ_RS09825, UKQ_RS06825, UKQ_RS06830, E6A31_RS09935, UKQ_RS07320, murG, murD, UKQ_RS07325, UKQ_RS15235, UKQ_RS07870, murB, E6A31_RS05850, UKQ_RS18095, UKQ_RS14685, WP_002317074.1

Subsystem: Cell wall biosynthesis